Path2Models BMID000000140727: Isoquinoline alkaloid biosynthesis
Organism: Aminobacterium colombiense (strain DSM 12261 / ALA-1)
2 reactions and 7 genes.
The model assigns no subsystems; reactions are grouped by the KEGG pathway of their KEGG reaction, so a group may be only a fragment of its pathway. Arrows are two-way because the pipeline did not curate directions.

- 2-oxoglutarate + L-tyrosine zwitterion <-> 3-(4-hydroxyphenyl)pyruvate + L-glutamate in the intracellular. L-tyrosine:2-oxoglutarate aminotransferase (EC 2.6.1.1, 2.6.1.5, 2.6.1.57, 2.6.1.9), encoded by AMICO_RS00680 [Amico_0142] or AMICO_RS01860 [Amico_0368] or AMICO_RS02600 [Amico_0518] or AMICO_RS06020 [Amico_1183] or AMICO_RS08180 [Amico_1603] or AMICO_RS08915 [Amico_1752] or AMICO_RS05315 [Amico_1039].
- H(+) + H2O + dioxygen + L-tyrosine zwitterion <-> H(+) + NH4(+) + 3-(4-hydroxyphenyl)pyruvate + hydrogen peroxide in the intracellular. L-Tyrosine:oxygen oxidoreductase (deaminating) (EC 1.4.3.2), encoded by AMICO_RS00680 [Amico_0142] or AMICO_RS01860 [Amico_0368] or AMICO_RS02600 [Amico_0518] or AMICO_RS05315 [Amico_1039] or AMICO_RS06020 [Amico_1183] or AMICO_RS08180 [Amico_1603] or AMICO_RS08915 [Amico_1752].

Genes: AMICO_RS00680, AMICO_RS01860, AMICO_RS02600, AMICO_RS06020, AMICO_RS08180, AMICO_RS08915, AMICO_RS05315